One subsystem of YH_bin_16_pep (JianfengLiu1/Biohydrogen_GEMs_iMeta), a genome-scale metabolic model of an organism or community that the file does not name: 87 reactions and 42 genes.
The model file names no subsystems; reactions are grouped by the subsystem or pathway that their identifiers have in BiGG, VMH, KEGG or MetaCyc, so a group may be only a fragment of its pathway.

- 3 AMP + H2O -> Adenosine + Phosphate in the periplasm. 3'-nucleotidase (AMP) (periplasm) (EC 3.1.3.6), encoded by YH_bin_16_GM001514.
- AMP + ATP <-> 2 ADP in the cytosol. Adenylate kinase (EC 2.7.4.3), encoded by YH_bin_16_GM000830.
- AMP + GTP <-> ADP + GDP in the cytosol. Adentylate kinase (GTP) (EC 2.7.4.10, 2.7.4.4), encoded by YH_bin_16_GM000830 or YH_bin_16_GM001463.
- AMP + ITP <-> ADP + IDP in the cytosol. Adentylate kinase (ITP), encoded by YH_bin_16_GM000830.
- ADPribose + H2O -> AMP + 2 H+ + Alpha-D-Ribose 5-phosphate in the cytosol. ADPribose diphosphatase (EC 3.6.1.13), encoded by YH_bin_16_GM000263.
- 2 ATP + H+ -> P1,P4-Bis(5'-adenosyl) tetraphosphate + Diphosphate in the cytosol. Ap4A synthetase (EC 2.7.7), encoded by YH_bin_16_GM001254.
- P1,P4-Bis(5'-adenosyl) tetraphosphate + H2O -> 2 ADP + 2 H+ in the cytosol. Ap4A hydrolase (EC 3.6.1.41), no gene assigned.
- Cytosine + H2O + H+ -> Ammonium + Uracil in the cytosol. Cytosine deaminase (EC 3.5.4.1), encoded by YH_bin_16_GM000030.
- Deoxyuridine + Phosphate <-> 2-Deoxy-D-ribose 1-phosphate + Uracil in the cytosol. Deoxyuridine phosphorylase (EC 2.4.2.1, 2.4.2.2, 2.4.2.3, 2.4.2.4), encoded by YH_bin_16_GM000265 or YH_bin_16_GM000266.
- Deoxyadenosine + Phosphate <-> 2-Deoxy-D-ribose 1-phosphate + Adenine in the cytosol. Purine-nucleoside phosphorylase (Deoxyadenosine) (EC 2.4.2.1), encoded by YH_bin_16_GM000265.
- Deoxyguanosine + Phosphate <-> 2-Deoxy-D-ribose 1-phosphate + Guanine in the cytosol. Purine-nucleoside phosphorylase (Deoxyguanosine) (EC 2.4.2.1, 2.4.2.4), encoded by YH_bin_16_GM000265.
- Deoxyinosine + Phosphate <-> 2-Deoxy-D-ribose 1-phosphate + Hypoxanthine in the cytosol. Purine-nucleoside phosphorylase (Deoxyinosine) (EC 2.4.2.1, 2.4.2.4), encoded by YH_bin_16_GM000265.
- Phosphate + Thymidine <-> 2-Deoxy-D-ribose 1-phosphate + Thymine in the cytosol. Thymidine phosphorylase (EC 2.4.2.2, 2.4.2.4), encoded by YH_bin_16_GM000266.
- Hypoxanthine + 5-Phospho-alpha-D-ribose 1-diphosphate -> IMP + Diphosphate in the cytosol. Hypoxanthine phosphoribosyltransferase (Hypoxanthine) (EC 2.4.2.8), encoded by YH_bin_16_GM000303 or YH_bin_16_GM001233.
- H2O + IMP -> Inosine + Phosphate in the cytosol. 5'-nucleotidase (IMP) (EC 3.1.3.5, 3.1.3.99), encoded by YH_bin_16_GM001514.
- Inosine + Phosphate <-> Hypoxanthine + Alpha-D-Ribose 1-phosphate in the cytosol. Purine-nucleoside phosphorylase (Inosine) (EC 2.4.2.1, 2.4.2.15), encoded by YH_bin_16_GM000265.
- Adenosine + Phosphate <-> Adenine + Alpha-D-Ribose 1-phosphate in the cytosol. Purine-nucleoside phosphorylase (Adenosine) (EC 2.4.2.1), encoded by YH_bin_16_GM000265.
- Adenine + 5-Phospho-alpha-D-ribose 1-diphosphate -> AMP + Diphosphate in the cytosol. Adenine phosphoribosyltransferase (EC 2.4.2.7, 2.4.2.8), encoded by YH_bin_16_GM001475.
- Guanosine + Phosphate <-> Guanine + Alpha-D-Ribose 1-phosphate in the cytosol. Purine-nucleoside phosphorylase (Guanosine) (EC 2.4.2.1, 2.4.2.15), encoded by YH_bin_16_GM000265.
- Guanine + 5-Phospho-alpha-D-ribose 1-diphosphate -> GMP + Diphosphate in the cytosol. Guanine phosphoribosyltransferase (EC 2.4.2.22, 2.4.2.7, 2.4.2.8), encoded by YH_bin_16_GM000303 or YH_bin_16_GM001233.
- ATP + GMP <-> ADP + GDP in the cytosol. Guanylate kinase (GMP:ATP) (EC 2.7.4.8), encoded by YH_bin_16_GM001463.
- GMP + H2O -> Guanosine + Phosphate in the cytosol. 5'-nucleotidase (GMP) (EC 3.1.3.5), encoded by YH_bin_16_GM001514.
- Phosphate + Xanthosine <-> Alpha-D-Ribose 1-phosphate + Xanthine in the cytosol. Purine-nucleoside phosphorylase (Xanthosine) (EC 2.4.2.-, 2.4.2.1), encoded by YH_bin_16_GM000265.
- Phosphate + Uridine <-> Alpha-D-Ribose 1-phosphate + Uracil in the cytosol. Pyrimidine-nucleoside phosphorylase (uracil) (EC 2.4.2.2, 2.4.2.3), encoded by YH_bin_16_GM000266.
- 5-Phospho-alpha-D-ribose 1-diphosphate + Uracil -> Diphosphate + UMP in the cytosol. Uracil phosphoribosyltransferase (EC 2.4.2.9), encoded by YH_bin_16_GM001338 or YH_bin_16_GM001435.
- H2O + UMP -> Phosphate + Uridine in the cytosol. 5'-nucleotidase (UMP) (EC 3.1.3.5), encoded by YH_bin_16_GM001514.
- ATP + Uridine -> ADP + H+ + UMP in the cytosol. Uridine kinase  ATPUridine (EC 2.7.1.213, 2.7.1.48), encoded by YH_bin_16_GM000031.
- ATP + UMP <-> ADP + UDP in the cytosol. UMP kinase (EC 2.7.4.14, 2.7.4.22, 2.7.4.4), encoded by YH_bin_16_GM001468 or YH_bin_16_GM001525.
- GTP + Uridine -> GDP + H+ + UMP in the cytosol. Uridine kinase (GTP:Uridine) (EC 2.7.1.48), encoded by YH_bin_16_GM000031.
- 5-Phospho-alpha-D-ribose 1-diphosphate + Xanthine -> Diphosphate + Xanthosine 5'-phosphate in the cytosol. Xanthine phosphoribosyltransferase (EC 2.4.2.22, 2.4.2.8), encoded by YH_bin_16_GM000303 or YH_bin_16_GM001233.
- H2O + Xanthosine 5'-phosphate -> Phosphate + Xanthosine in the cytosol. 5'-nucleotidase (XMP) (EC 3.1.3.5), encoded by YH_bin_16_GM001514.
- ATP + CMP <-> ADP + CDP in the cytosol. Cytidylate kinase (CMP) (EC 2.7.4.14, 2.7.4.25), encoded by YH_bin_16_GM001468.
- CDP + H2O -> CMP + H+ + Phosphate in the cytosol. CDP phosphohydrolase (EC 3.6.1.5, 3.6.1.6), encoded by YH_bin_16_GM001615.
- ATP + CDP <-> ADP + CTP in the cytosol. Nucleoside-diphosphate kinase (ATP:CDP) (EC 2.7.4.6), encoded by YH_bin_16_GM000830.
- CTP + H2O -> CDP + H+ + Phosphate in the cytosol. Nucleoside-triphosphatase (CTP) (EC 3.6.1.15, 3.6.1.5), encoded by YH_bin_16_GM000738.
- CDP + H+ + Phosphoenolpyruvate -> CTP + Pyruvate in the cytosol. Pyruvate kinase(4) (EC 2.7.1.40), encoded by YH_bin_16_GM001299.
- CTP + H2O -> CMP + H+ + Diphosphate in the cytosol. Nucleoside triphosphate pyrophosphorylase (ctp) (EC 3.6.1.65, 3.6.1.8, 3.6.1.9), encoded by YH_bin_16_GM001317.
- CTP + Reduced thioredoxin -> DCTP + H2O + Oxidized thioredoxin in the cytosol. Ribonucleoside triphosphate reductase  CTP (EC 1.17.4.2), encoded by YH_bin_16_GM001587.
- DCTP + H2O + H+ -> DUTP + Ammonium in the cytosol. DCTP deaminase (EC 3.5.4.13), encoded by YH_bin_16_GM001160.
- DUTP + H2O -> DUMP + H+ + Diphosphate in the cytosol. DUTP diphosphatase (EC 3.6.1.-, 3.6.1.23, 3.6.1.9), encoded by YH_bin_16_GM000950 or YH_bin_16_GM001317.
- DUMP + H2O -> Deoxyuridine + Phosphate in the cytosol. 5'-nucleotidase (dUMP) (EC 3.1.3.5, 3.1.3.89), encoded by YH_bin_16_GM001514.
- DUMP + 5,10-Methylenetetrahydrofolate -> 7,8-Dihydrofolate + DTMP in the cytosol. Thymidylate synthase (EC 2.1.1.45), encoded by YH_bin_16_GM001288.
- ATP + DTMP <-> ADP + DTDP in the cytosol. DTMP kinase (EC 2.7.4.12, 2.7.4.13, 2.7.4.9), encoded by YH_bin_16_GM001420.
- ATP + DTDP <-> ADP + DTTP in the cytosol. Nucleoside-diphosphate kinase (ATP:dTDP) (EC 2.7.4.6), encoded by YH_bin_16_GM000830.
- DTTP + H2O -> DTMP + H+ + Diphosphate in the cytosol. Nucleoside triphosphate pyrophosphorylase (dttp) (EC 3.6.1.19, 3.6.1.9), encoded by YH_bin_16_GM001317 or YH_bin_16_GM001624.
- DTMP + H2O -> Phosphate + Thymidine in the cytosol. 5'-nucleotidase (dTMP) (EC 3.1.3.35, 3.1.3.5, 3.1.3.89), encoded by YH_bin_16_GM001514.
- ATP + DUMP <-> ADP + DUDP in the cytosol. Uridylate kinase (dUMP) (EC 2.7.4.13, 2.7.4.4, 2.7.4.9), encoded by YH_bin_16_GM001420 or YH_bin_16_GM001468 or YH_bin_16_GM001525.
- ATP + DUDP <-> ADP + DUTP in the cytosol. Nucleoside-diphosphate kinase (ATP:dUDP) (EC 2.7.4.6), encoded by YH_bin_16_GM000830.
- ATP + DCDP <-> ADP + DCTP in the cytosol. Nucleoside-diphosphate kinase (ATP:dCDP) (EC 2.7.4.6), encoded by YH_bin_16_GM000830.
- DCTP + H2O -> DCMP + H+ + Diphosphate in the cytosol. Nucleoside triphosphate pyrophosphorylase (dctp) (EC 3.6.1.12, 3.6.1.65, 3.6.1.9), encoded by YH_bin_16_GM001317.
- ATP + DCMP <-> ADP + DCDP in the cytosol. Cytidylate kinase (dCMP) (EC 2.7.4.13, 2.7.4.14, 2.7.4.25), encoded by YH_bin_16_GM001468.
- DCMP + H2O -> Deoxycytidine + Phosphate in the cytosol. 5'-nucleotidase (dCMP) (EC 3.1.3.5, 3.1.3.89), encoded by YH_bin_16_GM001514.
- Deoxycytidine + H2O + H+ -> Deoxyuridine + Ammonium in the cytosol. Deoxycytidine deaminase (EC 3.5.4.5), encoded by YH_bin_16_GM001160 or YH_bin_16_GM001324.
- CDP + Reduced thioredoxin -> DCDP + H2O + Oxidized thioredoxin in the cytosol. Ribonucleoside-diphosphate reductase (CDP) (EC 1.17.4.1), encoded by YH_bin_16_GM000972.
- 2 GTP -> Cyclic diguanosine monophosphate + 2 Diphosphate in the cytosol. Diguanylate cyclase, encoded by YH_bin_16_GM000211 or YH_bin_16_GM000221 or YH_bin_16_GM000347 or YH_bin_16_GM000441 or YH_bin_16_GM000859 or YH_bin_16_GM000864.
- 5-Phosphoguanylyl(3->5)guanosine + H2O -> 2 GMP + H+ in the cytosol. Linear diguanylate phosphodiesterase, no gene assigned.
- GDP + H2O -> GMP + H+ + Phosphate in the cytosol. Nucleoside diphosphatase  GDP (EC 3.6.1.42, 3.6.1.5, 3.6.1.6), encoded by YH_bin_16_GM001615.
- H2O + UDP -> H+ + Phosphate + UMP in the cytosol. Nucleoside diphosphatase  UDP (EC 3.1.3.2, 3.6.1.5, 3.6.1.6, 3.6.1.9), encoded by YH_bin_16_GM001615.
- ATP + GDP <-> ADP + GTP in the cytosol. Nucleoside-diphosphate kinase (ATP:GDP) (EC 2.7.4.6), encoded by YH_bin_16_GM000830.
- ATP + UDP <-> ADP + UTP in the cytosol. Nucleoside-diphosphate kinase (ATP:UDP) (EC 2.7.4.6), encoded by YH_bin_16_GM000830.
- H2O + UTP -> H+ + Diphosphate + UMP in the cytosol. Nucleoside triphosphate pyrophosphorylase (utp) (EC 3.6.1.8, 3.6.1.9), encoded by YH_bin_16_GM001317 or YH_bin_16_GM001624.
- Reduced thioredoxin + UTP -> DUTP + H2O + Oxidized thioredoxin in the cytosol. Ribonucleoside triphosphate reductase  UTP (EC 1.17.4.2), encoded by YH_bin_16_GM001587.
- ATP + H+ + Nicotinate D-ribonucleotide <-> Deamino-NAD+ + Diphosphate in the cytosol. Nicotinate-nucleotide adenylyltransferase (EC 2.7.7.1, 2.7.7.18), encoded by YH_bin_16_GM001390.
- CMP + H2O -> Cytidine + Phosphate in the cytosol. 5'-nucleotidase (CMP) (EC 3.1.3.5, 3.1.3.91), encoded by YH_bin_16_GM001514.
- Cytidine + H2O + H+ -> Ammonium + Uridine in the cytosol. Cytidine deaminase (EC 3.5.4.5), encoded by YH_bin_16_GM001324.
- Cytidine + GTP -> CMP + GDP + H+ in the cytosol. Cytidine kinase (GTP) (EC 2.7.1.213, 2.7.1.48), encoded by YH_bin_16_GM000031.
- AMP + H2O -> Adenosine + Phosphate in the cytosol. 5'-nucleotidase (AMP) (EC 3.1.3.5), encoded by YH_bin_16_GM001514.
- Adenosine + H2O + H+ -> Inosine + Ammonium in the cytosol. Adenosine deaminase (EC 3.5.4.4), encoded by YH_bin_16_GM000604.
- Adenosine + ATP -> ADP + AMP + H+ in the cytosol. Adenosine kinase (EC 2.7.1.20, 2.7.1.74), encoded by YH_bin_16_GM000830.
- GTP + H2O -> GDP + H+ + Phosphate in the cytosol. Nucleoside-triphosphatase (GTP) (EC 3.6.1.15, 3.6.1.5, 3.6.5.1, 3.6.5.2, 3.6.5.3, 3.6.5.4, 3.6.5.5, 3.6.5.6), encoded by YH_bin_16_GM000226 or YH_bin_16_GM001337 or YH_bin_16_GM001466 or YH_bin_16_GM001519 or (YH_bin_16_GM000226 and YH_bin_16_GM000739 and YH_bin_16_GM001482).
- GTP + H2O -> GMP + H+ + Diphosphate in the cytosol. Nucleoside triphosphate pyrophosphorylase (gtp) (EC 3.6.1.-, 3.6.1.8, 3.6.1.9), encoded by YH_bin_16_GM001317.
- ATP + H2O -> AMP + H+ + Diphosphate in the cytosol. Nucleoside triphosphate pyrophosphorylase (atp) (EC 3.6.1.8, 3.6.1.9), encoded by YH_bin_16_GM001317.
- H+ + Phosphoenolpyruvate + UDP -> Pyruvate + UTP in the cytosol. Pyruvate kinase(2) (EC 2.7.1.40), encoded by YH_bin_16_GM001299.
- GDP + H+ + Phosphoenolpyruvate -> GTP + Pyruvate in the cytosol. Pyruvate kinase(3) (EC 2.7.1.40), encoded by YH_bin_16_GM001299.
- ADP + Reduced thioredoxin -> DADP + H2O + Oxidized thioredoxin in the cytosol. Ribonucleoside-diphosphate reductase (ADP) (EC 1.17.4.1), encoded by YH_bin_16_GM000972.
- ATP + DAMP <-> ADP + DADP in the cytosol. Deoxyadenylate kinase (EC 2.7.4.11, 2.7.4.13, 2.7.4.3), encoded by YH_bin_16_GM000830.
- ATP + DADP <-> ADP + DATP in the cytosol. Nucleoside-diphosphate kinase (ATP:dADP) (EC 2.7.4.6), encoded by YH_bin_16_GM000830.
- DATP + H2O -> DAMP + H+ + Diphosphate in the cytosol. Nucleoside triphosphate pyrophosphorylase (datp) (EC 3.6.1.19, 3.6.1.9), encoded by YH_bin_16_GM001317.
- DAMP + H2O -> Deoxyadenosine + Phosphate in the cytosol. 5'-nucleotidase (dAMP) (EC 3.1.3.5, 3.1.3.89), encoded by YH_bin_16_GM001514.
- GDP + Reduced thioredoxin -> DGDP + H2O + Oxidized thioredoxin in the cytosol. Ribonucleoside-diphosphate reductase (GDP) (EC 1.17.4.1), encoded by YH_bin_16_GM000972.
- ATP + DGMP <-> ADP + DGDP in the cytosol. Deoxyguanylate kinase (dGMP:ATP) (EC 2.7.4.12, 2.7.4.13, 2.7.4.8), encoded by YH_bin_16_GM001463.
- ATP + DGDP <-> ADP + DGTP in the cytosol. Nucleoside-diphosphate kinase (ATP:dGDP) (EC 2.7.4.6), encoded by YH_bin_16_GM000830.
- DGTP + H2O -> DGMP + H+ + Diphosphate in the cytosol. Nucleoside triphosphate pyrophosphorylase (dgtp) (EC 3.6.1.-, 3.6.1.19, 3.6.1.9), encoded by YH_bin_16_GM001317.
- DGMP + H2O -> Deoxyguanosine + Phosphate in the cytosol. 5'-nucleotidase (dGMP) (EC 3.1.3.5, 3.1.3.89), encoded by YH_bin_16_GM001514.
- Reduced thioredoxin + UDP -> DUDP + H2O + Oxidized thioredoxin in the cytosol. Ribonucleoside-diphosphate reductase (UDP) (EC 1.17.4.1), encoded by YH_bin_16_GM000972.
- ATP + Reduced thioredoxin -> DATP + H2O + Oxidized thioredoxin in the cytosol. Ribonucleoside triphosphate reductase  ATP (EC 1.17.4.2), encoded by YH_bin_16_GM001587.
- GTP + Reduced thioredoxin -> DGTP + H2O + Oxidized thioredoxin in the cytosol. Ribonucleoside triphosphate reductase  GTP (EC 1.17.4.2), encoded by YH_bin_16_GM001587.

Subsystem: Nucleotide Salvage Pathway